Cardiolipin Biosynthesis CL(i-13:0/i-22:0/i-24:0/i-22:0) (SMP0060500, PW061450)

Organism: Homo sapiens
Category: Disease

Summary
Cardiolipin (CL) is an important component of the inner mitochondrial membrane where it constitutes about 20% of the total lipid composition. It is essential for the optimal function of numerous enzymes that are involved in mitochondrial energy metabolism. (Wikipedia) Cardiolipin biosynthesis occurs mainly in the mitochondria, but there also exists an alternative synthesis route for CDP-diacylglycerol that takes place in the endoplasmic reticulum. This second route may supplement this pathway. All membrane-localized enzymes are coloured dark green in the image. First, dihydroxyacetone phosphate (or glycerone phosphate) from glycolysis is used by the cytosolic enzyme glycerol-3-phosphate dehydrogenase [NAD(+)] to synthesize sn-glycerol 3-phosphate. Second, the mitochondrial outer membrane enzyme glycerol-3-phosphate acyltransferase esterifies an acyl-group to the sn-1 position of sn-glycerol 3-phosphate to form 1-acyl-sn-glycerol 3-phosphate (lysophosphatidic acid or LPA). Third, the enzyme 1-acyl-sn-glycerol-3-phosphate acyltransferase converts LPA into phosphatidic acid (PA or 1,2-diacyl-sn-glycerol 3-phosphate) by esterifying an acyl-group to the sn-2 position of the glycerol backbone. PA is then transferred to the inner mitochondrial membrane to continue cardiolipin synthesis. Fourth, magnesium-dependent phosphatidate cytidylyltransferase catalyzes the conversion of PA into CDP-diacylglycerol. Fifth, CDP-diacylglycerol--glycerol-3-phosphate 3-phosphatidyltransferase synthesizes phosphatidylglycerophosphate (PGP). Sixth, phosphatidylglycerophosphatase and protein-tyrosine phosphatase dephosphorylates PGP to form phosphatidylglycerol (PG). Last, cardiolipin synthase catalyzes the synthesis of cardiolipin by transferring a phosphatidyl group from a second CDP-diacylglycerol to PG. It requires a divalent metal cation cofactor. Newly synthesized cardiolipins undergo remodeling, a process carried out by the enzyme tafazzin. A mutated tafazzin gene disrupts this post-synthetic remodeling and causes Barth syndrome (BTHS), an X-linked human disease (PMID: 16973164). BTHS patients seem to lack acyl specificity and consequently, many potential cardiolipin species can exist (PMID: 16226238).

Reactions
1. NADH + Dihydroxyacetone phosphate + Hydrogen Ion => NAD + Glycerol 3-phosphate; catalysed by Glycerol-3-phosphate dehydrogenase [NAD(+)], cytoplasmic (GPD1)
2. Isotridecanoyl-CoA + Glycerol 3-phosphate => Coenzyme A + LPA(i-13:0/0:0); catalysed by Glycerol-3-phosphate acyltransferase 1, mitochondrial (GPAM)
3. LPA(i-13:0/0:0) + Isodocosanoyl-CoA => Coenzyme A + PA(i-13:0/i-22:0); catalysed by 1-acyl-sn-glycerol-3-phosphate acyltransferase epsilon (AGPAT5)
4. Cytidine triphosphate + PA(i-13:0/i-22:0) => CDP-DG(i-13:0/i-22:0) + Pyrophosphate; catalysed by Phosphatidate cytidylyltransferase 2 (CDS2); EC 2.7.7.41
5. CDP-DG(i-13:0/i-22:0) + Glycerol 3-phosphate => Cytidine monophosphate + PGP(i-13:0/i-22:0); catalysed by CDP-diacylglycerol--glycerol-3-phosphate 3-phosphatidyltransferase, mitochondrial (PGS1); EC 2.7.8.5
6. Water + PGP(i-13:0/i-22:0) => PG(i-13:0/i-22:0) + Phosphate; catalysed by Phosphatidylglycerophosphatase and protein-tyrosine phosphatase 1 (PTPMT1)
7. CDP-DG(i-24:0/i-22:0) + PG(i-13:0/i-22:0) => Cytidine monophosphate + CL(i-13:0/i-22:0/i-24:0/i-22:0); catalysed by Cardiolipin synthase (CRLS1)

Linked pathways
Glycolysis via Dihydroxyacetone phosphate

Proteins
Phosphatidate cytidylyltransferase 2 (CDS2, O95674); Cardiolipin synthase (CRLS1, Q9UJA2); CDP-diacylglycerol--glycerol-3-phosphate 3-phosphatidyltransferase, mitochondrial (PGS1, Q32NB8); Glycerol-3-phosphate acyltransferase 1, mitochondrial (GPAM, Q9HCL2); Glycerol-3-phosphate dehydrogenase [NAD(+)], cytoplasmic (GPD1, P21695); Phosphatidylglycerophosphatase and protein-tyrosine phosphatase 1 (PTPMT1, Q8WUK0); 1-acyl-sn-glycerol-3-phosphate acyltransferase epsilon (AGPAT5, Q9NUQ2)

Metabolites
CDP-DG(i-13:0/i-22:0); CDP-DG(i-24:0/i-22:0); CL(i-13:0/i-22:0/i-24:0/i-22:0); Coenzyme A; Cytidine monophosphate; Cytidine triphosphate; Dihydroxyacetone phosphate; Glycerol 3-phosphate; Hydrogen Ion; Isodocosanoyl-CoA; Isotridecanoyl-CoA; LPA(i-13:0/0:0); NAD; NADH; PA(i-13:0/i-22:0); PG(i-13:0/i-22:0); PGP(i-13:0/i-22:0); Phosphate; Pyrophosphate; Water

References
PMID 16678169, PMID 21173190, PMID 22409430, PMID 18238778, PMID 16460752, PMID 24549054, PMID 7772607, PMID 14702039, PMID 17974005